A KEGG organism pathway
Organism: Staphylococcus aureus subsp. aureus TCH60 (Prokaryotes > Bacteria > Bacilli > Staphylococcus)
Derived from the reference map by orthology, which does not show that the pathway is active here.

Reactions
* Phenylpyruvate <=> L-Phenylalanine. L-Phenylalanine + 2-Oxoglutarate <=> Phenylpyruvate + L-Glutamate (R00694, EC 2.6.1.9). Catalysed by histidinol-phosphate aminotransferase: hisC (HMPREF0772_12463), HMPREF0772_10509.
* D-Phenylalanine <=> Phenylpyruvate. D-Phenylalanine + 2-Oxoglutarate <=> Phenylpyruvate + D-Glutamate (R01582, EC 2.6.1.21). Catalysed by D-alanine transaminase: dat (HMPREF0772_11402).

The pathway described above: Phenylalanine metabolism - Staphylococcus aureus subsp. aureus TCH60
KEGG pathway suq00360
Class: Metabolism > Amino acid metabolism
